Pathway: Biosynthesis of nucleotide sugars - Dermatophagoides farinae (American house dust mite)
KEGG pathway dfr01250
Organism: Dermatophagoides farinae (American house dust mite) (Eukaryotes > Animals > other Arthropods > Chelicerates)
Projected from a reference pathway through KEGG orthologs, so not all of it need apply to this organism.
Only part of this genome's gene assignments is listed here.
Class: Pathway map

[UDP-GlcNAc biosynthesis, eukaryotes, Fru-6P => UDP-GlcNAc (module M00892, complete in this genome)]
1) D-Fructose 6-phosphate => D-Glucosamine 6-phosphate. L-Glutamine + D-Fructose 6-phosphate <=> L-Glutamate + D-Glucosamine 6-phosphate (R00768, EC 2.6.1.16). Catalysed by glutamine---fructose-6-phosphate transaminase (isomerizing): 124495413.
2) D-Glucosamine 6-phosphate => N-Acetyl-D-glucosamine 6-phosphate. Acetyl-CoA + D-Glucosamine 6-phosphate <=> CoA + N-Acetyl-D-glucosamine 6-phosphate (R02058, EC 2.3.1.4). Catalysed by glucosamine-phosphate N-acetyltransferase: Gnpnat (124490820).
3) N-Acetyl-D-glucosamine 6-phosphate <=> N-Acetyl-alpha-D-glucosamine 1-phosphate (R08193, EC 5.4.2.3). Catalysed by phosphoacetylglucosamine mutase: nst (124492164).
4) N-Acetyl-alpha-D-glucosamine 1-phosphate => UDP-N-acetyl-alpha-D-glucosamine. UTP + N-Acetyl-alpha-D-glucosamine 1-phosphate <=> Diphosphate + UDP-N-acetyl-alpha-D-glucosamine (R00416, EC 2.7.7.23). Catalysed by UDP-N-acetylglucosamine/UDP-N-acetylgalactosamine diphosphorylase: mmy (124495959).

[UDP-Glc biosynthesis, Glc => UDP-Glc (module M00549, complete in this genome)]
1) alpha-D-Glucose => alpha-D-Glucose 6-phosphate. ATP + alpha-D-Glucose <=> ADP + alpha-D-Glucose 6-phosphate (R01786, EC 2.7.1.1). Catalysed by hexokinase: 124498523.
2) alpha-D-Glucose 6-phosphate => D-Glucose 1-phosphate. D-Glucose 1-phosphate <=> alpha-D-Glucose 6-phosphate (R00959, EC 5.4.2.2). Catalysed by phosphoglucomutase: Pgm1 (124490790); phosphoglucomutase / phosphopentomutase: Pgm2a (124491442).
3) D-Glucose 1-phosphate => UDP-glucose. UTP + D-Glucose 1-phosphate <=> Diphosphate + UDP-glucose (R00289, EC 2.7.7.9). Catalysed by UTP--glucose-1-phosphate uridylyltransferase: UGP (124500035).

[GDP-Man biosynthesis, Man => GDP-Man (module M01015, complete in this genome)]
1) D-Mannose => D-Mannose 6-phosphate. ATP + D-Mannose <=> ADP + D-Mannose 6-phosphate (R01326, EC 2.7.1.1). Catalysed by hexokinase: 124498523.
2) D-Mannose 6-phosphate <=> D-Mannose 1-phosphate (R01818, EC 5.4.2.8). Catalysed by phosphomannomutase: Pmm2 (124490761).
3) D-Mannose 1-phosphate => GDP-mannose. GTP + D-Mannose 1-phosphate <=> Diphosphate + GDP-mannose (R00885, EC 2.7.7.13). Catalysed by mannose-1-phosphate guanylyltransferase: Gmppb (124494703), Gmppa (124499781).

[GDP-L-Fuc biosynthesis, GDP-Man => GDP-L-Fuc (module M01016, complete in this genome)]
1) GDP-mannose => GDP-4-dehydro-6-deoxy-D-mannose. GDP-mannose <=> GDP-4-dehydro-6-deoxy-D-mannose + H2O (R00888, EC 4.2.1.47). Catalysed by GDPmannose 4,6-dehydratase: Gmd (124498517).
2) GDP-4-dehydro-6-deoxy-D-mannose => GDP-L-fucose. GDP-L-fucose + NADP+ <=> GDP-4-dehydro-6-deoxy-D-mannose + NADPH + H+ (R05692, EC 1.1.1.271). Catalysed by GDP-L-fucose synthase: Gmer (124493284).

[UDP-Xyl/L-Ara biosynthesis, UDP-Glc => UDP-Xyl => UDP-L-Ala (module M00997, partly present)]
1) UDP-glucose => UDP-glucuronate. UDP-glucose + H2O + 2 NAD+ <=> UDP-glucuronate + 2 NADH + 2 H+ (R00286, EC 1.1.1.22). Catalysed by UDPglucose 6-dehydrogenase: sgl (124499297).
2) UDP-glucuronate => UDP-D-xylose. UDP-glucuronate <=> UDP-D-xylose + CO2 (R01384, EC 4.1.1.35). Catalysed by UDP-glucuronate decarboxylase: 124500017.
3) UDP-D-xylose <=> UDP-L-arabinose. Reaction R01473.

[Further reactions]
  D-Fructose 6-phosphate <=> D-Mannose 6-phosphate. D-Mannose 6-phosphate <=> D-Fructose 6-phosphate (R00772, EC 5.3.1.8). Catalysed by mannose-6-phosphate isomerase: Mpi (124492203).
  N-Acetyl-alpha-D-galactosamine 1-phosphate => UDP-N-acetyl-D-galactosamine. UTP + N-Acetyl-alpha-D-galactosamine 1-phosphate <=> Diphosphate + UDP-N-acetyl-D-galactosamine (R10183, EC 2.7.7.83). Catalysed by UDP-N-acetylglucosamine/UDP-N-acetylgalactosamine diphosphorylase: mmy.
  myo-Inositol => D-Glucuronate. myo-Inositol + Oxygen <=> D-Glucuronate + H2O (R01184, EC 1.13.99.1). Catalysed by inositol oxygenase: Miox (124490760).
  N-Acetyl-D-glucosamine => N-Acetyl-D-glucosamine 6-phosphate. ATP + N-Acetyl-D-glucosamine <=> ADP + N-Acetyl-D-glucosamine 6-phosphate (R01201, EC 2.7.1.59). Catalysed by N-acetylglucosamine kinase: Nagk (124492392).
  alpha-D-Galactose 1-phosphate => UDP-alpha-D-galactose. UDP-glucose + alpha-D-Galactose 1-phosphate <=> D-Glucose 1-phosphate + UDP-alpha-D-galactose (R00955, EC 2.7.7.12). Catalysed by UDPglucose--hexose-1-phosphate uridylyltransferase: Galt (124495816).
  UDP-glucose <=> UDP-alpha-D-galactose (R00291, EC 5.1.3.2). Catalysed by UDP-glucose 4-epimerase: 124490371, 124493522.
  alpha-D-Glucose 6-phosphate <=> D-Fructose 6-phosphate (R13199, EC 5.3.1.9). Catalysed by glucose-6-phosphate isomerase: Pgi (124490141).
  D-Fructose => D-Fructose 6-phosphate. ATP + D-Fructose <=> ADP + D-Fructose 6-phosphate (R00760, EC 2.7.1.1). Catalysed by hexokinase: 124498523.
  D-Glucosamine => D-Glucosamine 6-phosphate. ATP + D-Glucosamine <=> ADP + D-Glucosamine 6-phosphate (R01961, EC 2.7.1.1). Catalysed by hexokinase: 124498523.
  N-Acetyl-D-galactosamine => N-Acetyl-alpha-D-galactosamine 1-phosphate. N-Acetyl-D-galactosamine + ATP <=> N-Acetyl-alpha-D-galactosamine 1-phosphate + ADP (R08967, EC 2.7.1.157). Catalysed by N-acetylgalactosamine kinase: Galk (124494870).

[Modules complete in this genome]
  UDP-Glc biosynthesis, Glc => UDP-Glc (M00549)
  UDP-GlcNAc biosynthesis, eukaryotes, Fru-6P => UDP-GlcNAc (M00892)
  GDP-L-Fuc biosynthesis, GDP-Man => GDP-L-Fuc (M01016)
  UDP-GlcNAc biosynthesis, GlcNAc => UDP-GlcNAc (M01003)
  GDP-Man biosynthesis, Man => GDP-Man (M01015)
  GDP-Man biosynthesis, Fru-6P => GDP-Man (M01000)
